Alanine, aspartate and glutamate metabolism in Leptospira biflexa serovar Patoc (strain Patoc 1 / Ames)
Subsystem of Path2Models BMID000000141682, a genome-scale metabolic model of Leptospira biflexa serovar Patoc (strain Patoc 1 / Ames). It holds 22 reactions and 18 genes.
The model assigns no subsystems; reactions are grouped by the KEGG pathway of their KEGG reaction, so a group may be only a fragment of its pathway. Arrows are two-way because the pipeline did not curate directions.

- H2O + L-glutamine zwitterion + 5-phosphoribosyl diphosphate <-> diphosphate(3-) + 5-phosphonato-D-ribosylaminium(1-) + L-glutamate in the intracellular. 5-phosphoribosylamine:diphosphate phospho-alpha-D-ribosyltransferase (glutamate-amidating) (EC 2.4.2.14), encoded by LBF_0168.
- H2O + 2 ATP + L-glutamine zwitterion + bicarbonate <-> 2 H(+) + carbamoyl phosphate(2-) + 2 ADP + L-glutamate + phosphate in the intracellular. hydrogen-carbonate:L-glutamine amido-ligase (ADP-forming, carbamate-phosphorylating) (EC 6.3.5.5), encoded by LBF_0786 or LBF_1227.
- H(+) + N-carbamoyl-L-aspartate(2-) + phosphate <-> carbamoyl phosphate(2-) + L-aspartate(1-) in the intracellular. carbamoyl-phosphate:L-aspartate carbamoyltransferase (EC 2.1.3.2), encoded by LBF_0992.
- H(+) + IMP(2-) + L-aspartate(1-) + GTP <-> 2 H(+) + GDP(2-) + N(6)-(1,2-dicarboxylatoethyl)-AMP(4-) + phosphate in the intracellular. IMP:L-aspartate ligase (GDP-forming) (EC 6.3.4.4), encoded by LBF_1881.
- AMP + fumarate(2-) <-> N(6)-(1,2-dicarboxylatoethyl)-AMP(4-) in the intracellular. N6-(1,2-dicarboxyethyl)AMP AMP-lyase (fumarate-forming) (EC 4.3.2.2), encoded by LBF_0049.
- H2O + dioxygen + L-aspartate(1-) <-> NH4(+) + hydrogen peroxide + oxaloacetate in the intracellular. L-Aspartic acid:oxygen oxidoreductase (deaminating) (EC 1.4.3.15, 1.4.3.16, 1.4.3.2), encoded by LBF_0455.
- NH4(+) + fumarate(2-) <-> L-aspartate(1-) in the intracellular. L-Aspartate ammonia-lyase (EC 3.5.1.38, 4.3.1.1), encoded by LBF_4047.
- oxaloacetate + L-glutamate <-> 2-oxoglutarate + L-aspartate(1-) in the intracellular. L-Aspartate:2-oxoglutarate aminotransferase (EC 2.6.1.1), encoded by LBF_2463.
- H(+) + 2-oxoglutarate + L-glutamine zwitterion + NADPH <-> NADP(+) + 2 L-glutamate in the intracellular. L-Glutamate:NADP+ oxidoreductase (transaminating) (EC 1.4.1.13), encoded by LBF_4065 or LBF_4066 or LBF_2463.
- H(+) + NADH(2-) + 2-oxoglutarate + L-glutamine zwitterion <-> NAD(+) + 2 L-glutamate in the intracellular. L-glutamate:NAD+ oxidoreductase (transaminating) (EC 1.4.1.14), encoded by LBF_4065 or LBF_4066 or LBF_2463.
- 4-oxobutanoate + L-glutamate <-> 4-aminobutanoate + 2-oxoglutarate in the intracellular. 4-aminobutanoate:2-oxoglutarate aminotransferase (EC 2.6.1.19), encoded by LBF_2574.
- 4-oxobutanoate + L-alanine zwitterion <-> 4-aminobutanoate + pyruvate in the intracellular. 4-aminobutyrate transaminase (pyruvate dependent) (EC 2.6.1.-, 2.6.1.96), encoded by LBF_2574.
- H2O + NAD(+) + L-glutamate <-> H(+) + NADH(2-) + NH4(+) + 2-oxoglutarate in the intracellular. L-glutamate:NAD+ oxidoreductase (deaminating) (EC 1.4.1.2, 1.4.1.3, 1.4.1.4), encoded by LBF_2463 or LBF_4065 or LBF_4066.
- H2O + NADP(+) + L-glutamate <-> H(+) + NH4(+) + 2-oxoglutarate + NADPH in the intracellular. L-Glutamate:NADP+ oxidoreductase (deaminating) (EC 1.4.1.13, 1.4.1.2, 1.4.1.3, 1.4.1.4), encoded by LBF_2463 or LBF_4065 or LBF_4066.
- H(+) + L-glutamine zwitterion + ADP + phosphate <-> NH4(+) + ATP + L-glutamate in the intracellular. L-Glutamate:ammonia ligase (ADP-forming) (EC 6.3.1.2), encoded by LBF_1365.
- L-glutamine zwitterion + beta-D-fructofuranose 6-phosphate(2-) <-> 2-ammonio-2-deoxy-D-glucopyranose 6-phosphate(1-) + L-glutamate in the intracellular. L-glutamine:D-fructose-6-phosphate isomerase (deaminating) (EC 2.6.1.16), encoded by LBF_0498 or LBF_0698.
- H2O + L-glutamine zwitterion <-> NH4(+) + L-glutamate in the intracellular. L-Glutamine amidohydrolase (EC 1.4.1.13, 1.4.7.1, 3.5.1.2, 3.5.1.38, 4.3.3.6, 6.3.5.4, 6.3.5.5), encoded by LBF_1365.
- H2O + ATP + L-glutamine zwitterion + L-aspartate(1-) <-> H(+) + diphosphate(3-) + AMP + L-asparagine zwitterion + L-glutamate in the intracellular. L-aspartate:L-glutamine amido-ligase (AMP-forming) (EC 6.3.5.4), encoded by LBF_4065 or LBF_4066.
- H(+) + diphosphate(3-) + AMP + (N(omega)-L-arginino)succinate(1-) <-> L-citrulline zwitterion + ATP + L-aspartate(1-) in the intracellular. L-Citrulline:L-aspartate ligase (AMP-forming) (EC 6.3.4.5), encoded by LBF_0087.
- 2 H(+) + NADH(2-) + succinate(2-) <-> 4-oxobutanoate + H2O + NAD(+) in the intracellular. Succinate-semialdehyde:NAD+ oxidoreductase (EC 1.2.1.16, 1.2.1.24), encoded by LBF_2573.
- 2 H(+) + succinate(2-) + NADPH <-> 4-oxobutanoate + H2O + NADP(+) in the intracellular. Succinate-semialdehyde:NADP+ oxidoreductase (EC 1.2.1.16, 1.2.1.79), encoded by LBF_2573.
- L-argininium(1+) + fumarate(2-) <-> (N(omega)-L-arginino)succinate(1-) in the intracellular. 2-(Nomega-L-arginino)succinate arginine-lyase (fumarate-forming) (EC 4.3.2.1), encoded by LBF_1555.

Genes: LBF_0168, LBF_0049, LBF_1881, LBF_0786, LBF_1227, LBF_0992, LBF_0455, LBF_2463, LBF_0087, LBF_4047, LBF_1555, LBF_2573, LBF_4065, LBF_4066, LBF_2574, LBF_1365, LBF_0498, LBF_0698